1965588.0 (lanl/friendlyNets): genome-scale metabolic model of Anaerofilum sp. An201
File 1965588.0.xml in the GitHub repository lanl/friendlyNets.

The model has 1011 reactions, 989 metabolites and 568 genes. Metabolites by compartment: cytosol 905, extracellular space 84.
The model file names no subsystems; reactions are grouped by the subsystem or pathway that their identifiers have in BiGG, VMH, KEGG or MetaCyc, so a group may be only a fragment of its pathway.

Subsystems (reactions, genes):
- Reactions with no subsystem: 257, 167
- Transport: 95, 77
- Exchange and demand reactions: 87, 0
- Pyrimidine metabolism: 56, 34
- Purine metabolism: 55, 40
- Porphyrin and chlorophyll metabolism: 34, 23
- Fatty acid biosynthesis: 23, 13
- Cysteine and methionine metabolism: 20, 16
- Arginine and proline metabolism: 20, 21
- Glycine, serine and threonine metabolism: 15, 16
- Lysine biosynthesis: 15, 10
- Pentose phosphate pathway: 15, 13
- Alanine, aspartate and glutamate metabolism: 13, 21
- Terpenoid backbone biosynthesis: 13, 6
- Nicotinate and nicotinamide metabolism: 12, 9
- Pantothenate and CoA biosynthesis: 11, 7
- Histidine metabolism: 11, 12
- Amino sugar and nucleotide sugar metabolism: 11, 11
- Phenylalanine, tyrosine and tryptophan biosynthesis: 11, 9
- Glycolysis / Gluconeogenesis: 11, 12
- Galactose metabolism: 11, 10
- Ubiquinone and other terpenoid-quinone biosynthesis: 11, 4
- Pentose and glucuronate interconversions: 10, 9
- Thiamine metabolism: 10, 6
- Valine, leucine and isoleucine biosynthesis: 10, 8
- Fructose and mannose metabolism: 10, 7
- biotin biosynthesis I: 10, 5
- One carbon pool by folate: 9, 7
- Peptidoglycan biosynthesis: 7, 7
- Valine, leucine and isoleucine degradation: 6, 3
- Propanoate metabolism: 6, 9
- Fatty acid elongation: 6, 1
- Biotin metabolism: 6, 2
- Methane metabolism: 5, 4
- Starch and sucrose metabolism: 5, 4
- Nitrogen metabolism: 5, 1
- Glycerophospholipid metabolism: 5, 2
- Streptomycin biosynthesis: 4, 5
- Glycerolipid metabolism: 4, 4
- Pyruvate metabolism: 4, 6
- Riboflavin metabolism: 3, 2
- Carbon fixation in photosynthetic organisms: 3, 3
- Folate biosynthesis: 3, 2
- D-Glutamine and D-glutamate metabolism: 3, 3
- Citrate cycle (TCA cycle): 3, 3
- superpathway of chorismate metabolism: 3, 0
- ubiquinol-8 biosynthesis (eukaryotic): 3, 0
- glycine biosynthesis II: 3, 0
- Lysine degradation: 2, 1
- Fatty Acid Degradation: 2, 1
- Phenylalanine metabolism: 2, 5
- adenosylcobalamin biosynthesis II (aerobic): 2, 1
- D-Alanine metabolism: 2, 2
- Vitamin B6 metabolism: 2, 2
- Glyoxylate and dicarboxylate metabolism: 2, 3
- Sulfur metabolism: 2, 1
- enterobacterial common antigen biosynthesis: 2, 1
- L-methionine biosynthesis I: 2, 0
- S-adenosyl-L-methionine cycle I: 1, 1
- (aminomethyl)phosphonate degradation: 1, 1
- D-arabinose degradation II: 1, 1
- Taurine and hypotaurine metabolism: 1, 1
- 2-deoxy-D-glucose 6-phosphate degradation: 1, 1
- Steroid hormone biosynthesis: 1, 1
- L-lysine biosynthesis I: 1, 1
- superpathway of phospholipid biosynthesis I (bacteria): 1, 1
- choline-O-sulfate degradation: 1, 3
- rubber biosynthesis: 1, 1
- Butanoate metabolism: 1, 2
- glycerol degradation V: 1, 1
- Glutathione metabolism: 1, 1
- ATP biosynthesis: 1, 8
- vancomycin resistance I: 1, 1
- ophiobolin F biosynthesis: 1, 1
- Selenocompound metabolism: 1, 1
- Benzoate degradation: 1, 1
- beta-Alanine metabolism: 1, 1
- Lipopolysaccharide biosynthesis: 1, 3
- 9-decynoate biosynthesis: 1, 3
- muropeptide degradation: 1, 1
- sedoheptulose bisphosphate bypass: 1, 2
- thiamine diphosphate biosynthesis I (E. coli): 1, 1
- base-degraded thiamine salvage: 1, 1
- methylerythritol phosphate pathway I: 1, 1
- UDP-N-acetyl-beta-L-fucosamine biosynthesis: 1, 1
- superpathway of fucose and rhamnose degradation: 1, 1
- glycogen degradation I: 1, 1
- Tryptophan metabolism: 1, 0
- L-lysine degradation VII: 1, 0
- poly(ribitol phosphate) wall teichoic acid biosynthesis I (B. subtilis): 1, 0
- trehalose biosynthesis I: 1, 0
- pyridoxal 5'-phosphate biosynthesis II: 1, 0
- adenosylcobalamin biosynthesis I (anaerobic): 1, 0
- mixed acid fermentation: 1, 0
- dissimilatory sulfate reduction II (to thiosulfate): 1, 0
- L-cysteine degradation II: 1, 0

Biomass reaction biomass: 0.00719528 Siroheme + 0.00719528 Mn2+ + 0.0544956 L-Tryptophan + 0.0251172 Phosphatidylglycerol dioctadecanoyl + 0.00309563 Stearoyllipoteichoic acid (n=24), linked, unsubstituted + 0.00309563 Stearoyllipoteichoic acid (n=24), linked, glucose substituted + 0.0251172 phosphatidylethanolamine dioctadecanoyl + 0.00719528 Heme + 0.0251172 Stearoylcardiolipin (B. subtilis) + 0.00309563 Stearoyllipoteichoic acid (n=24), linked, N-acetyl-D-glucosamine + 0.00309563 tcam + 0.00719528 Zn2+ + 0.00309563 Stearoyllipoteichoic acid (n=24), linked, D-alanine substituted + 0.00719528 Cl- + 0.00719528 Ubiquinone-8 + 0.00719528 Pyridoxal phosphate + 0.00719528 2-Demethylmenaquinone 8 + 0.0116907 dGTP + 0.00719528 S-Adenosyl-L-methionine + 0.409331 Glycine + 0.176189 L-Phenylalanine + RNA transcription + Protein biosynthesis + 0.161028 L-Proline + 0.00719528 Calomide + 0.00719528 Tetrahydrofolate + 0.00719528 FAD + 0.0151845 TTP + 0.0424026 GTP + 0.00309563 glycerol teichoic acid (n=45), linked, unsubstituted + 0.11104 L-Tyrosine + 0.186842 L-Threonine + 0.267561 L-Alanine + 0.00719528 Sulfate + 0.0261242 CTP + 0.261005 L-Glutamine + 41.2914 ATP + 0.00719528 NADP + 0.056954 L-Cysteine + 0.00719528 Fe2+ + 0.00719528 BIOT + 0.193398 L-Arginine + 0.00719528 Putrescine + 0.34746 L-Leucine + 0.00719528 UDP-N-acetylglucosamine + 0.00719528 CoA + 0.00719528 ACP + 0.00719528 Spermidine + 0.148326 L-Aspartate + 0.00719528 TPP + 0.00309563 glycerol teichoic acid (n=45), linked, D-ala substituted + 0.00719528 Mg + 0.00309563 Bactoprenyl diphosphate + 0.00719528 NAD + DNA replication + 0.261005 L-Glutamate + 0.00309563 Peptidoglycan polymer (n subunits) + 0.0151845 dATP + 0.00719528 FMN + 0.00719528 Ca2+ + 0.00719528 K+ + 0.216753 L-Serine + 0.00719528 GSH + 0.00719528 Menaquinone 8 + 0.307716 L-Valine + 0.148326 L-Asparagine + 41.257 H+ + 0.0819482 L-Histidine + 0.113498 L-Methionine + 0.0116907 dCTP + 0.00719528 Riboflavin + 0.270429 L-Isoleucine + 0.0282247 UTP + 0.00719528 5-Methyltetrahydrofolate + 0.00719528 fe3 + 0.323695 L-Lysine + 0.00719528 10-Formyltetrahydrofolate + 0.00309563 glycerol teichoic acid (n=45), linked, glucose substituted + 0.00719528 Co2+ + 0.00719528 Cu2+ => Biomass + 0.00719528 Cobinamide + 41.2498 Phosphate + 0.00719528 apo-ACP + 0.00719528 Dimethylbenzimidazole + 41.257 ADP + 0.0123825 Peptidoglycan polymer (n-1 subunits) + 45.354 H2O + 0.184897 PPi